Rhodobacter_CACIA_14H1_SEED_model (rtsantos3/RiceMM): Thiamine metabolism
Organism: an organism or community that the file does not name
5 reactions and 6 genes.
The model file names no subsystems; reactions are grouped by the subsystem or pathway that their identifiers have in BiGG, VMH, KEGG or MetaCyc, so a group may be only a fragment of its pathway.

1. 1-Deoxy-D-xylulose-5-phosphate pyruvate-lyase (carboxylating) (rxn03909_c0), EC 2.2.1.7
   Glyceraldehyde3-phosphate + H+ + Pyruvate => 1-deoxy-D-xylulose5-phosphate + CO2  (cytosol_0)
   Genes: kb|g.220339.CDS.3927 or kb|g.220339.CDS.3926 or kb|g.220339.CDS.3164

2. glycine oxidase (rxn07295_c0), EC 1.4.3.19
   Glycine => 3 H+ + Iminoglycine  (cytosol_0)
   Genes: kb|g.220339.CDS.1972

3. ATP:4-amino-5-hydroxymethyl-2-methylpyrimidine 5-phosphotransferase (rxn02484_c0), EC 2.7.1.49
   ATP + Toxopyrimidine <=> 4-Amino-5-phosphomethyl-2-methylpyrimidine + ADP  (cytosol_0)
   Genes: kb|g.220339.CDS.1973

4. ATP:4-amino-2-methyl-5-phosphomethylpyrimidine phosphotransferase (rxn03108_c0), EC 2.7.4.7
   ATP + 4-Amino-5-phosphomethyl-2-methylpyrimidine <=> 4-Amino-2-methyl-5-diphosphomethylpyrimidine + ADP  (cytosol_0)
   Genes: kb|g.220339.CDS.1973

5. 2-Methyl-4-amino-5-hydroxymethylpyrimidine-diphosphate:4-methyl-5- (rxn02305_c0), EC 2.5.1.3
   H+ + 4-Amino-2-methyl-5-diphosphomethylpyrimidine + 4-Methyl-5--2-phosphoethyl-thiazole <=> Thiamine phosphate + PPi  (cytosol_0)
   Genes: kb|g.220339.CDS.1970

Genes: kb|g.220339.CDS.3927, kb|g.220339.CDS.3926, kb|g.220339.CDS.3164, kb|g.220339.CDS.1972, kb|g.220339.CDS.1973, kb|g.220339.CDS.1970